A KEGG organism pathway
Organism: Xylella fastidiosa subsp. sandyi Ann-1 (Prokaryotes > Bacteria > other Gammaproteobacteria > Xylella)
The steps and any description are KEGG's general ones. This genome's genes are matched to them by orthology.

Genes:
rnc (D934_05985): ribonuclease III [K03685; EC 3.1.26.3]
D934_03815: oligoribonuclease [K13288; EC 3.1.-.-]

Name of this pathway: Ribosome biogenesis in eukaryotes - Xylella fastidiosa subsp. sandyi Ann-1
KEGG pathway xfs03008
Class: Genetic Information Processing > Translation

Ribosomes are the cellular factories responsible for making proteins. In eukaryotes, ribosome biogenesis involves the production and correct assembly of four rRNAs and about 80 ribosomal proteins. It requires hundreds of factors not present in the mature particle. In the absence of these proteins, ribosome biogenesis is stalled and cell growth is terminated even under optimal growth conditions. The primary pre-rRNA transcript is assembled into the 90S pre-ribosome, which contains both 40S and 60S assembly factors. Within this complex, the pre-rRNA is cleaved. pre-60S ribosomes are subjected to several sequential processing steps in the nucleoplasm involving numerous assembly intermediates before it is exported to the cytoplasm and matured into the 60S ribosomal subunit. The pre-40S ribosome is matured to the small ribosomal subunit in the cytoplasm by cleavage.
